Gut microbiome atlas model msp_0215: genome-scale metabolic model of Dialister sp. Marseille-P5638 & CAG:357 (metagenomic species pangenome msp_0215)
An automatically built model of a metagenomic species pangenome from the Human Gut Microbiome Atlas. It has no gene rules.

The model has 1507 reactions, 1494 metabolites and 0 genes. Metabolites by compartment: cytosol 1352, boundary 141, extracellularC 1.
The model file names no subsystems; reactions are grouped by the subsystem or pathway that their identifiers have in BiGG, VMH, KEGG or MetaCyc, so a group may be only a fragment of its pathway.

Subsystems (reactions, genes):
- Reactions with no subsystem: 402, 0
- Transport: 152, 0
- Exchange and demand reactions: 133, 0
- Purine metabolism: 65, 0
- Porphyrin and chlorophyll metabolism: 47, 0
- Pyrimidine metabolism: 45, 0
- Fatty acid biosynthesis: 34, 0
- Cysteine and methionine metabolism: 30, 0
- Arginine and proline metabolism: 23, 0
- Glycolysis / Gluconeogenesis: 19, 0
- Phenylalanine, tyrosine and tryptophan biosynthesis: 19, 0
- Aminoacyl-tRNA biosynthesis: 17, 0
- Glycine, serine and threonine metabolism: 16, 0
- Lysine biosynthesis: 16, 0
- One carbon pool by folate: 16, 0
- Terpenoid backbone biosynthesis: 16, 0
- Starch and sucrose metabolism: 15, 0
- Alanine, aspartate and glutamate metabolism: 15, 0
- Lipopolysaccharide biosynthesis: 15, 0
- Nicotinate and nicotinamide metabolism: 14, 0
- Folate biosynthesis: 14, 0
- Pentose phosphate pathway: 14, 0
- Amino sugar and nucleotide sugar metabolism: 13, 0
- Riboflavin metabolism: 11, 0
- Histidine metabolism: 11, 0
- Pantothenate and CoA biosynthesis: 10, 0
- Fatty Acid Degradation: 10, 0
- Galactose metabolism: 10, 0
- Glycerolipid metabolism: 10, 0
- Peptidoglycan biosynthesis: 10, 0
- Drug metabolism - other enzymes: 10, 0
- Pentose and glucuronate interconversions: 9, 0
- Cyanoamino acid metabolism: 9, 0
- Thiamine metabolism: 9, 0
- Glycerophospholipid metabolism: 9, 0
- Tyrosine metabolism: 9, 0
- Chloroalkane and chloroalkene degradation: 9, 0
- Pyruvate metabolism: 8, 0
- Glutathione metabolism: 8, 0
- Valine, leucine and isoleucine biosynthesis: 8, 0
- Citrate cycle (TCA cycle): 7, 0
- Ubiquinone and other terpenoid-quinone biosynthesis: 7, 0
- Butanoate metabolism: 7, 0
- Vitamin B6 metabolism: 6, 0
- Propanoate metabolism: 6, 0
- beta-Alanine metabolism: 6, 0
- Biotin metabolism: 6, 0
- Streptomycin biosynthesis: 6, 0
- Selenocompound metabolism: 6, 0
- Nitrogen metabolism: 5, 0
- Phenylalanine metabolism: 5, 0
- Valine, leucine and isoleucine degradation: 5, 0
- Fructose and mannose metabolism: 5, 0
- Ascorbate and aldarate metabolism: 5, 0
- Benzoate degradation: 5, 0
- Aminobenzoate degradation: 5, 0
- Methane metabolism: 4, 0
- Glyoxylate and dicarboxylate metabolism: 4, 0
- Tryptophan metabolism: 4, 0
- Chlorocyclohexane and chlorobenzene degradation: 4, 0
- Carbon fixation in photosynthetic organisms: 3, 0
- D-Glutamine and D-glutamate metabolism: 3, 0
- D-Alanine metabolism: 3, 0
- Synthesis and degradation of ketone bodies: 3, 0
- Lysine degradation: 3, 0
- D-Arginine and D-ornithine metabolism: 3, 0
- Arachidonic acid metabolism: 3, 0
- Nitrotoluene degradation: 3, 0
- Sulfur metabolism: 2, 0
- Inositol phosphate metabolism: 2, 0
- C5-Branched dibasic acid metabolism: 2, 0
- Caprolactam degradation: 2, 0
- Steroid biosynthesis: 2, 0
- Steroid hormone biosynthesis: 2, 0
- Phenylpropanoid biosynthesis: 2, 0
- Styrene degradation: 2, 0
- Butirosin and neomycin biosynthesis: 2, 0
- Limonene and pinene degradation: 2, 0
- Naphthalene degradation: 2, 0
- adenosylcobalamin biosynthesis II (aerobic): 2, 0
- glycine betaine biosynthesis IV (from glycine): 2, 0
- tetrahydropteridine recycling: 2, 0
- Ether lipid metabolism: 2, 0
- (aminomethyl)phosphonate degradation: 1, 0
- superoxide radicals degradation: 1, 0
- glucose and glucose-1-phosphate degradation: 1, 0
- superpathway of chorismate metabolism: 1, 0
- S-methyl-5-thio-alpha-D-ribose 1-phosphate degradation II: 1, 0
- guaiacol biosynthesis: 1, 0
- Fatty acid elongation: 1, 0
- superpathway of (Kdo)2-lipid A biosynthesis: 1, 0
- succinoglycan biosynthesis: 1, 0
- 4-hydroxyphenylacetate degradation: 1, 0
- sedoheptulose bisphosphate bypass: 1, 0
- L-lysine biosynthesis I: 1, 0
- superpathway of seleno-compound metabolism: 1, 0
- arachidonate metabolites biosynthesis: 1, 0
- poly(ribitol phosphate) wall teichoic acid biosynthesis I (B. subtilis): 1, 0
- Isoflavonoid biosynthesis: 1, 0
- Biosynthesis of ansamycins: 1, 0
- long-chain fatty acid activation: 1, 0
- N-Glycan biosynthesis: 1, 0
- Taurine and hypotaurine metabolism: 1, 0
- Penicillin and cephalosporin biosynthesis: 1, 0
- UREA CYCLE: 1, 0
- vancomycin resistance I: 1, 0
- Biosynthesis of unsaturated fatty acids: 1, 0
- enterobacterial common antigen biosynthesis: 1, 0
- superpathway of fatty acid biosynthesis II (plant): 1, 0
- Xylene degradation: 1, 0
- superpathway of phospholipid biosynthesis I (bacteria): 1, 0
- Insect hormone biosynthesis: 1, 0
- 1,5-anhydrofructose degradation: 1, 0
- Phosphonate and phosphinate metabolism: 1, 0
- sulfide oxidation III (persulfide dioxygenase): 1, 0
- ketogluconate metabolism: 1, 0
- ATP biosynthesis: 1, 0
- L-leucine degradation I: 1, 0

Biomass reaction Biomass_Bacteria: 54.613 H2O + 59.98 ATP + 0.001787 NAD + 4.5e-05 NADH + 0.000335 NADPH + 0.000112 NADP + 0.000168 CoA + 0.01128 NH3 + 0.000223 FAD + 0.000223 Pyridoxal phosphate + 0.000223 S-Adenosyl-L-methionine + 0.000279 Acetyl-CoA + 0.2557 L-Glutamate + 0.000223 Heme + 0.003008 Mn2+ + 0.5953 Glycine + 0.003008 Zn2+ + 0.4991 L-Alanine + 0.2091 GTP + 0.3334 L-Lysine + 0.2342 L-Aspartate + 0.000223 GSH + 0.00376 Sulfate + 0.2874 L-Arginine + 0.1298 CTP + 0.2557 L-Glutamine + 0.2097 L-Serine + 0.000223 TPP + 0.003008 Cu2+ + 0.1493 L-Methionine + 0.1401 UTP + 0.004512 Ca2+ + 0.05523 L-Tryptophan + 0.18 L-Phenylalanine + 0.134 L-Tyrosine + 3.1e-05 Malonyl-CoA + 9.8e-05 Succinyl-CoA + 0.08899 L-Cysteine + 0.000223 Tetrahydrofolate + 0.004512 Cl- + 0.4378 L-Leucine + 0.02481 dATP + 0.03327 Putrescine + 0.0921 L-Histidine + 0.000223 5-10-Methylenetetrahydrofolate + 0.2148 L-Proline + 0.2342 L-Asparagine + 0.003008 Co2+ + 0.4119 L-Valine + 0.2465 L-Threonine + 0.000223 10-Formyltetrahydrofolate + 0.000223 Chorismate + 0.000223 Riboflavin + 0.02561 dGTP + 0.007519 Mg + 0.006744 Spermidine + 0.2823 L-Isoleucine + 0.000223 5-Methyltetrahydrofolate + 0.02561 dCTP + 0.02481 TTP + 0.000223 Siroheme + 5.5e-05 Bactoprenyl diphosphate + 0.006767 Fe2+ + 0.006767 fe3 + 0.001345 two linked disacharide tripeptide murein units (uncrosslinked, middle of chain) + 0.000605 two disacharide linked murein units, tripeptide crosslinked tetrapeptide (A2pm->D-ala) (middle of chain) + 0.005381 two linked disacharide tetrapeptide murein units (uncrosslinked, middle of chain) + 0.005448 two disacharide linked murein units, tetrapeptide corsslinked tetrapeptide (A2pm->D-ala) (middle of chain) + 0.000673 three disacharide linked murein units (tetrapeptide crosslinked tetrapeptide (A2pm->D-ala) & tetrapeptide corsslinked tetrapeptide (A2pm->D-ala)) (middle of chain) => 59.81 ADP + 58.8062 Phosphate + 0.7498 PPi + 59.81 H+ + Biomass